Biosynthesis of secondary metabolites - Pseudomonas hormoni (part 2 of 2)
KEGG pathway phom01110
Organism: Pseudomonas hormoni (Prokaryotes > Bacteria > other Gammaproteobacteria > Pseudomonas)
Projected from a reference pathway through KEGG orthologs, so not all of it need apply to this organism.
Only part of this genome's gene assignments is listed here.

Further reactions
  Malonyl-CoA <=> Dodecanoyl-[acyl-carrier protein]. Malonyl-CoA + Acetyl-CoA <=> Dodecanoyl-[acyl-carrier protein] (R11671). Catalysed by 3-oxoacyl-[acyl-carrier protein] reductase: KJF94_14430, fabG (KJF94_28700); [acyl-carrier-protein] S-malonyltransferase: fabD.
  4-Hydroxybenzoyl-CoA <=> 4-Hydroxybenzoate. 4-Hydroxybenzoyl-CoA + H2O <=> 4-Hydroxybenzoate + CoA (R01301, EC 3.1.2.23). Catalysed by 4-hydroxybenzoyl-CoA thioesterase: ybgC (KJF94_20235).
  L-Aspartate <=> Oxaloacetate. L-Aspartate + 2-Oxoglutarate <=> Oxaloacetate + L-Glutamate (R00355, EC 2.6.1.1). Catalysed by aspartate aminotransferase: KJF94_04480.
  Oxaloacetate <=> Phosphoenolpyruvate. ATP + Oxaloacetate <=> ADP + Phosphoenolpyruvate + CO2 (R00341, EC 4.1.1.49). Catalysed by phosphoenolpyruvate carboxykinase (ATP): KJF94_27740.
  Pyruvate <=> Phosphoenolpyruvate. ATP + Pyruvate + H2O <=> AMP + Phosphoenolpyruvate + Orthophosphate (R00199, EC 2.7.9.2). Catalysed by pyruvate, water dikinase: ppsA (KJF94_05745).
  Pyruvate <=> Phosphoenolpyruvate. ATP + Pyruvate <=> ADP + Phosphoenolpyruvate (R00200, EC 2.7.1.40). Catalysed by pyruvate kinase: pyk (KJF94_04965), pyk (KJF94_20440).
  Pyruvate <=> Acetyl-CoA. Pyruvate + CoA + NAD+ <=> Acetyl-CoA + CO2 + NADH + H+ (R00209, EC 1.2.1.104). Catalysed by pyruvate dehydrogenase E1 component: mdeB (KJF94_09120), aceE (KJF94_28940); dihydrolipoyl dehydrogenase: lpdA; pyruvate dehydrogenase E2 component (dihydrolipoyllysine-residue acetyltransferase): aceF (KJF94_28935).
  4-Coumarate <=> 4-Hydroxystyrene. 4-Coumarate <=> 4-Hydroxystyrene + CO2 (R02952, EC 4.1.1.102). Catalysed by flavin prenyltransferase: ubiX.
  Sinapyl alcohol <=> Syringyl lignin (R03919, EC 1.11.1.21). Catalysed by catalase-peroxidase: katG (KJF94_09085).
  Dopamine <=> 3,4-Dihydroxyphenylacetaldehyde. Dopamine + H2O + Oxygen <=> 3,4-Dihydroxyphenylacetaldehyde + Ammonia + Hydrogen peroxide (R04300, EC 1.4.3.4). Catalysed by monoamine oxidase: KJF94_24565.
  L-Tyrosine <=> 3-(4-Hydroxyphenyl)pyruvate. L-Tyrosine + 2-Oxoglutarate <=> 3-(4-Hydroxyphenyl)pyruvate + L-Glutamate (R00734, EC 2.6.1.1, 2.6.1.57). Catalysed by aspartate aminotransferase: KJF94_04480; aromatic-amino-acid transaminase: KJF94_06565.
  Coniferyl alcohol <=> Guaiacyl lignin (R02596, EC 1.11.1.21). Catalysed by catalase-peroxidase: katG.
  4-Coumaryl alcohol <=> p-Hydroxyphenyl lignin (R04007, EC 1.11.1.21). Catalysed by catalase-peroxidase: katG.
  Dimethylallyl diphosphate <=> tRNA containing 6-isopentenyladenosine. Dimethylallyl diphosphate + tRNA adenine <=> Diphosphate + tRNA containing 6-isopentenyladenosine (R01122, EC 2.5.1.75). Catalysed by tRNA dimethylallyltransferase: miaA (KJF94_29245).
  Dimethylallyl diphosphate <=> 1-Hydroxy-2-methyl-2-butenyl 4-diphosphate. Dimethylallyl diphosphate + 2 Oxidized ferredoxin + H2O <=> 1-Hydroxy-2-methyl-2-butenyl 4-diphosphate + 2 Reduced ferredoxin + 2 H+ (R08210, EC 1.17.7.4). Catalysed by 4-hydroxy-3-methylbut-2-en-1-yl diphosphate reductase: ispH.
  Menaquinone <=> Menaquinol. Menaquinone + H+ + NADH <=> Menaquinol + NAD+ (R02964, EC 1.6.5.2). Catalysed by NAD(P)H dehydrogenase (quinone): KJF94_09155, KJF94_14575; NAD(P)H dehydrogenase (quinone): KJF94_07505, wrbA (KJF94_11350), wrbA (KJF94_19240); NAD(P)H dehydrogenase (quinone): KJF94_11570, KJF94_18460.
  Phylloquinol <=> Phylloquinone. Phylloquinone + NADH + H+ <=> Phylloquinol + NAD+ (R03816, EC 1.6.5.2). Catalysed by NAD(P)H dehydrogenase (quinone): KJF94_09155, KJF94_14575; NAD(P)H dehydrogenase (quinone): KJF94_07505, wrbA; NAD(P)H dehydrogenase (quinone): KJF94_11570, KJF94_18460.
  L-Valine <=> 3-Methyl-2-oxobutanoic acid. L-Valine + Pyruvate <=> 3-Methyl-2-oxobutanoic acid + L-Alanine (R01215, EC 2.6.1.66). Catalysed by alanine-synthesizing transaminase: KJF94_17800.
  2-Oxoglutarate <=> Succinyl-CoA. 2-Oxoglutarate + CoA + NAD+ <=> Succinyl-CoA + CO2 + NADH + H+ (R08549, EC 1.2.1.105). Catalysed by 2-oxoglutarate dehydrogenase E1 component: KJF94_05070; dihydrolipoyl dehydrogenase: lpdA; 2-oxoglutarate dehydrogenase E2 component (dihydrolipoamide succinyltransferase): odhB (KJF94_05075).
  L-Glutamate <=> 2-Oxoglutarate. 2 L-Glutamate + NADP+ <=> L-Glutamine + 2-Oxoglutarate + NADPH + H+ (R00114, EC 1.4.1.13). Catalysed by glutamate synthase (NADPH) large chain: gltB (KJF94_28600).
  L-Glutamate <=> L-Glutamyl 5-phosphate. ATP + L-Glutamate <=> ADP + L-Glutamyl 5-phosphate (R00239, EC 2.7.2.11). Catalysed by glutamate 5-kinase: KJF94_22485.
  L-Glutamate <=> N-Acetyl-L-glutamate. Acetyl-CoA + L-Glutamate <=> CoA + N-Acetyl-L-glutamate (R00259, EC 2.3.1.1). Catalysed by glutamate N-acetyltransferase / amino-acid N-acetyltransferase: argJ (KJF94_20335); amino-acid N-acetyltransferase: argA (KJF94_25200).
  N-Acetyl-L-glutamate <=> N-Acetyl-L-glutamate 5-phosphate. ATP + N-Acetyl-L-glutamate <=> ADP + N-Acetyl-L-glutamate 5-phosphate (R02649, EC 2.7.2.8). Catalysed by acetylglutamate kinase: argB (KJF94_25780).
  Uroporphyrinogen I <=> Coproporphyrinogen I. Uroporphyrinogen I <=> Coproporphyrinogen I + 4 CO2 (R04972, EC 4.1.1.37). Catalysed by uroporphyrinogen decarboxylase: hemE.
  Heme <=> Heme O. Heme + H2O + trans,trans-Farnesyl diphosphate <=> Heme O + Diphosphate (R07411, EC 2.5.1.141). Catalysed by heme o synthase: cyoE (KJF94_01615), KJF94_26905.
  Heme O <=> Heme A. Heme O + H2O + 2 Acceptor <=> Heme A + 2 Reduced acceptor (R07412, EC 1.17.99.9). Catalysed by heme a synthase: KJF94_26910.
  3-Phospho-D-glycerate <=> 3-Phospho-D-glyceroyl phosphate. ATP + 3-Phospho-D-glycerate <=> ADP + 3-Phospho-D-glyceroyl phosphate (R01512, EC 2.7.2.3). Catalysed by phosphoglycerate kinase: KJF94_24460.
  3-Phospho-D-glycerate <=> 3-Phosphonooxypyruvate. 3-Phospho-D-glycerate + NAD+ <=> 3-Phosphonooxypyruvate + NADH + H+ (R01513, EC 1.1.1.95). Catalysed by D-3-phosphoglycerate dehydrogenase / 2-oxoglutarate reductase: serA (KJF94_25040).
  L-Serine <=> Pyruvate. L-Serine <=> Pyruvate + Ammonia (R00220, EC 4.3.1.19). Catalysed by threonine dehydratase: KJF94_13370, ilvA (KJF94_25010).
  L-Serine <=> O-Phospho-L-serine. O-Phospho-L-serine + H2O <=> L-Serine + Orthophosphate (R00582, EC 3.1.3.3). Catalysed by phosphoserine phosphatase: serB (KJF94_29160); phosphoserine / homoserine phosphotransferase: thrH.
  O-Phospho-L-serine <=> 3-Phosphonooxypyruvate. O-Phospho-L-serine + 2-Oxoglutarate <=> 3-Phosphonooxypyruvate + L-Glutamate (R04173, EC 2.6.1.52). Catalysed by phosphoserine aminotransferase: serC (KJF94_05350).
  L-Homocysteine <=> L-Methionine. 5-Methyltetrahydrofolate + L-Homocysteine <=> Tetrahydrofolate + L-Methionine (R00946, EC 2.1.1.13). Catalysed by 5-methyltetrahydrofolate--homocysteine methyltransferase: metH (KJF94_09715).
  2-(2'-Methylthio)ethylmalic acid <=> 3-(2'-Methylthio)ethylmalic acid (R08620, EC 4.2.1.170). Catalysed by 3-isopropylmalate/(R)-2-methylmalate dehydratase large subunit: leuC.
  2-Oxo-5-methylthiopentanoic acid <=> Homomethionine. 2-Oxo-5-methylthiopentanoic acid + L-Amino acid <=> Homomethionine + 2-Oxo acid (R08622, EC 2.6.1.-). Catalysed by branched-chain amino acid aminotransferase: KJF94_01675, KJF94_12865.
  L-Homocysteine <=> L-Methionine. 5-Methyltetrahydropteroyltri-L-glutamate + L-Homocysteine <=> Tetrahydropteroyltri-L-glutamate + L-Methionine (R04405, EC 2.1.1.14). Catalysed by 5-methyltetrahydropteroyltriglutamate--homocysteine methyltransferase: metE (KJF94_20885).
  2-Phospho-D-glycerate <=> Phosphoenolpyruvate. 2-Phospho-D-glycerate <=> Phosphoenolpyruvate + H2O (R00658, EC 4.2.1.11). Catalysed by enolase 1/2/3: eno (KJF94_02660).
  2-Phospho-D-glycerate <=> 3-Phospho-D-glycerate (R01518, EC 5.4.2.12). Catalysed by 2,3-bisphosphoglycerate-independent phosphoglycerate mutase: gpmI (KJF94_28210).
  Ammonia <=> Carbamoyl phosphate. ATP + Ammonia + HCO3- <=> ADP + Carbamoyl phosphate + H2O (R00150, EC 2.7.2.2). Catalysed by carbamate kinase: arcC (KJF94_20080).
  Ammonia <=> L-Glutamine. L-Glutamine + H2O <=> L-Glutamate + Ammonia (R00256, EC 3.5.1.2, 3.5.1.38, 6.3.5.5). Catalysed by glutaminase: glsB (KJF94_13080); carbamoyl-phosphate synthase large subunit: carB; carbamoyl-phosphate synthase small subunit: carA; glutamin-(asparagin-)ase: KJF94_06845.
  L-Proline <=> (S)-1-Pyrroline-5-carboxylate. L-Proline + NAD+ <=> (S)-1-Pyrroline-5-carboxylate + NADH + H+ (R01248, EC 1.5.1.2). Catalysed by pyrroline-5-carboxylate reductase: KJF94_24725.
  L-Proline <=> (S)-1-Pyrroline-5-carboxylate. L-Proline + NADP+ <=> (S)-1-Pyrroline-5-carboxylate + NADPH + H+ (R01251, EC 1.5.1.2). Catalysed by pyrroline-5-carboxylate reductase: KJF94_24725.
  L-Proline <=> (S)-1-Pyrroline-5-carboxylate. L-Proline + Quinone <=> (S)-1-Pyrroline-5-carboxylate + Hydroquinone (R01253, EC 1.5.5.2). Catalysed by RHH-type transcriptional regulator, proline utilization regulon repressor / proline dehydrogenase / delta 1-pyrroline-5-carboxylate dehydrogenase: putA (KJF94_28860).
  ATP + Glycerol <=> ADP + sn-Glycerol 3-phosphate (R00847, EC 2.7.1.30). Catalysed by glycerol kinase: glpK (KJF94_20825).
  Links D-Glyceraldehyde and D-Glycerate. D-Glyceraldehyde + NAD+ + H2O <=> D-Glycerate + NADH + H+ (R01752, EC 1.2.1.3). Catalysed by aldehyde dehydrogenase (NAD+): KJF94_14750.
  Links Triacylglycerol and 1,2-Diacyl-sn-glycerol. Triacylglycerol + H2O <=> 1,2-Diacyl-sn-glycerol + Fatty acid (R02250, EC 3.1.1.3). Catalysed by triacylglycerol lipase: KJF94_09925.
  CDP-diacylglycerol <=> Phosphatidylserine. CDP-diacylglycerol + L-Serine <=> CMP + Phosphatidylserine (R01800, EC 2.7.8.8). Catalysed by CDP-diacylglycerol---serine O-phosphatidyltransferase: pssA (KJF94_11825); CDP-diacylglycerol---serine O-phosphatidyltransferase: pssA (KJF94_21950).
  Phosphatidylserine <=> Phosphatidylethanolamine. Phosphatidylserine <=> Phosphatidylethanolamine + CO2 (R02055, EC 4.1.1.65). Catalysed by phosphatidylserine decarboxylase: psd (KJF94_29175).
  Phosphatidate <=> 1-Acyl-sn-glycerol 3-phosphate. Phosphatidate + CoA <=> 1-Acyl-sn-glycerol 3-phosphate + Acyl-CoA (R02241, EC 2.3.1.51). Catalysed by 1-acyl-sn-glycerol-3-phosphate acyltransferase: KJF94_26595.
  1,2-Diacyl-sn-glycerol <=> Phosphatidate. ATP + 1,2-Diacyl-sn-glycerol <=> ADP + Phosphatidate (R02240, EC 2.7.1.107). Catalysed by diacylglycerol kinase (ATP): KJF94_02875.
  ADP <=> ATP. ATP + NDP <=> ADP + Nucleoside triphosphate (R00331, EC 2.7.4.6). Catalysed by nucleoside-diphosphate kinase: ndk (KJF94_01950).
  L-Glutamate 5-semialdehyde <=> L-Glutamyl 5-phosphate. L-Glutamate 5-semialdehyde + Orthophosphate + NADP+ <=> L-Glutamyl 5-phosphate + NADPH + H+ (R03313, EC 1.2.1.41). Catalysed by glutamate-5-semialdehyde dehydrogenase: KJF94_13065, KJF94_23020.
  N-Acetyl-L-glutamate 5-semialdehyde <=> N-Acetyl-L-glutamate 5-phosphate. N-Acetyl-L-glutamate 5-semialdehyde + Orthophosphate + NADP+ <=> N-Acetyl-L-glutamate 5-phosphate + NADPH + H+ (R03443, EC 1.2.1.38). Catalysed by N-acetyl-gamma-glutamyl-phosphate reductase: argC (KJF94_23705).
  L-Ornithine <=> Putrescine. L-Ornithine <=> Putrescine + CO2 (R00670, EC 4.1.1.17). Catalysed by ornithine decarboxylase: KJF94_00830.
  S-Adenosylmethioninamine + Putrescine <=> Spermidine. S-Adenosylmethioninamine + Putrescine <=> 5'-Methylthioadenosine + Spermidine (R01920, EC 2.5.1.16). Catalysed by spermidine synthase: speE (KJF94_05510).
  sn-Glycerol 3-phosphate <=> Glycerone phosphate. sn-Glycerol 3-phosphate + FAD <=> Glycerone phosphate + FADH2 (R00848, EC 1.1.5.3). Catalysed by glycerol-3-phosphate dehydrogenase: glpD (KJF94_20835).
  sn-Glycerol 3-phosphate <=> 1-Acyl-sn-glycerol 3-phosphate. sn-Glycerol 3-phosphate + Acyl-CoA <=> 1-Acyl-sn-glycerol 3-phosphate + CoA (R00851, EC 2.3.1.15). Catalysed by glycerol-3-phosphate O-acyltransferase: plsB (KJF94_02470).
  sn-Glycerol 3-phosphate <=> 1-Acyl-sn-glycerol 3-phosphate. Acyl phosphate + sn-Glycerol 3-phosphate <=> 1-Acyl-sn-glycerol 3-phosphate + Orthophosphate (R12241, EC 2.3.1.275). Catalysed by acyl phosphate:glycerol-3-phosphate acyltransferase: plsY (KJF94_23910).
  D-Ribulose 5-phosphate <=> D-Xylulose 5-phosphate (R01529, EC 5.1.3.1). Catalysed by ribulose-phosphate 3-epimerase: rpe (KJF94_23785).
  2-Polyprenyl-6-methoxyphenol <=> 2-Polyprenyl-6-methoxy-1,4-benzoquinone. 2-Polyprenyl-6-methoxyphenol + Oxygen <=> 2-Polyprenyl-6-methoxy-1,4-benzoquinone + H2O (R08773, EC 1.14.13.-). Catalysed by 2-octaprenyl-6-methoxyphenol hydroxylase: ubiH.
  2-Polyprenyl-6-methoxy-1,4-benzoquinone <=> 2-Polyprenyl-3-methyl-6-methoxy-1,4-benzoquinone. 2-Polyprenyl-6-methoxy-1,4-benzoquinone + S-Adenosyl-L-methionine <=> 2-Polyprenyl-3-methyl-6-methoxy-1,4-benzoquinone + S-Adenosyl-L-homocysteine (R08774). Catalysed by demethylmenaquinone methyltransferase / 2-methoxy-6-polyprenyl-1,4-benzoquinol methylase: ubiE.
  2-Polyprenyl-3-methyl-6-methoxy-1,4-benzoquinone <=> 2-Polyprenyl-3-methyl-5-hydroxy-6-methoxy-1,4-benzoquinone. 2-Polyprenyl-3-methyl-6-methoxy-1,4-benzoquinone + Reduced acceptor + Oxygen <=> 2-Polyprenyl-3-methyl-5-hydroxy-6-methoxy-1,4-benzoquinone + Acceptor + H2O (R08775, EC 1.14.13.-). Catalysed by 3-demethoxyubiquinol 3-hydroxylase: coq7.
  D-Fructose 1,6-bisphosphate <=> Glycerone phosphate + D-Glyceraldehyde 3-phosphate (R01068, EC 4.1.2.13). Catalysed by fructose-bisphosphate aldolase, class II: fba (KJF94_24445).
  D-Glyceraldehyde 3-phosphate <=> Glycerone phosphate (R01015, EC 5.3.1.1). Catalysed by triosephosphate isomerase (TIM): tpiA (KJF94_00425).
  D-Glyceraldehyde 3-phosphate <=> 3-Phospho-D-glyceroyl phosphate. D-Glyceraldehyde 3-phosphate + Orthophosphate + NAD+ <=> 3-Phospho-D-glyceroyl phosphate + NADH + H+ (R01061, EC 1.2.1.12). Catalysed by glyceraldehyde 3-phosphate dehydrogenase (phosphorylating): KJF94_06345, gap (KJF94_20010).
  D-Glyceraldehyde 3-phosphate + D-Fructose 6-phosphate <=> D-Erythrose 4-phosphate + D-Xylulose 5-phosphate. D-Fructose 6-phosphate + D-Glyceraldehyde 3-phosphate <=> D-Erythrose 4-phosphate + D-Xylulose 5-phosphate (R01067, EC 2.2.1.1). Catalysed by transketolase: tkt (KJF94_24470).
  D-Glyceraldehyde 3-phosphate + Sedoheptulose 7-phosphate <=> D-Xylulose 5-phosphate + D-Ribose 5-phosphate. Sedoheptulose 7-phosphate + D-Glyceraldehyde 3-phosphate <=> D-Ribose 5-phosphate + D-Xylulose 5-phosphate (R01641, EC 2.2.1.1). Catalysed by transketolase: tkt.
  D-Ribose 5-phosphate <=> D-Ribulose 5-phosphate (R01056, EC 5.3.1.6). Catalysed by ribose 5-phosphate isomerase A: rpiA (KJF94_25015).
  D-Glyceraldehyde 3-phosphate + Sedoheptulose 7-phosphate <=> D-Erythrose 4-phosphate + D-Fructose 6-phosphate. Sedoheptulose 7-phosphate + D-Glyceraldehyde 3-phosphate <=> D-Erythrose 4-phosphate + D-Fructose 6-phosphate (R08575, EC 2.2.1.2). Catalysed by transaldolase: tal (KJF94_06445).
  D-Fructose 6-phosphate <=> D-Fructose 1,6-bisphosphate. D-Fructose 1,6-bisphosphate + H2O <=> D-Fructose 6-phosphate + Orthophosphate (R00762, EC 3.1.3.11). Catalysed by fructose-1,6-bisphosphatase I: KJF94_28295.
  2-Oxoadipate <=> Glutaryl-CoA. 2-Oxoadipate + CoA + NAD+ <=> Glutaryl-CoA + CO2 + NADH + H+ (R01933, EC 1.2.1.-). Catalysed by dihydrolipoyl dehydrogenase: lpdA; 2-oxoglutarate dehydrogenase E2 component (dihydrolipoamide succinyltransferase): odhB.
  Glutaryl-CoA <=> Crotonoyl-CoA. Glutaryl-CoA + Electron-transferring flavoprotein <=> Crotonoyl-CoA + Reduced electron-transferring flavoprotein + CO2 (R02488, EC 1.3.8.6). Catalysed by glutaryl-CoA dehydrogenase: KJF94_27120.
  Indole <=> L-Tryptophan. L-Serine + Indole <=> L-Tryptophan + H2O (R00674, EC 4.2.1.20). Catalysed by tryptophan synthase alpha chain: trpA; tryptophan synthase beta chain: trpB.
  S-Adenosyl-L-methionine <=> S-Adenosylmethioninamine. S-Adenosyl-L-methionine + H+ <=> S-Adenosylmethioninamine + CO2 (R00178, EC 4.1.1.50). Catalysed by S-adenosylmethionine decarboxylase: speD (KJF94_23740).
  Urea <=> Urea-1-carboxylate. ATP + Urea + HCO3- <=> ADP + Orthophosphate + Urea-1-carboxylate (R00774, EC 6.3.4.6). Catalysed by urea/guanidine carboxylase: uca (KJF94_03640).
  Urea-1-carboxylate <=> CO2. Urea-1-carboxylate + H2O <=> 2 CO2 + 2 Ammonia (R00005, EC 3.5.1.54). Catalysed by allophanate hydrolase: atzF (KJF94_03635).
  L-Arginine <=> L-Citrulline. L-Arginine + H2O <=> L-Citrulline + Ammonia (R00552, EC 3.5.3.6). Catalysed by arginine deiminase: arcA (KJF94_20070).
  L-Arginine <=> Agmatine. L-Arginine <=> Agmatine + CO2 (R00566, EC 4.1.1.19). Catalysed by arginine decarboxylase: KJF94_12345; arginine decarboxylase: speA (KJF94_29805).
  Agmatine <=> Putrescine. Agmatine + H2O <=> Putrescine + Urea (R01157, EC 3.5.3.11). Catalysed by agmatinase: speB (KJF94_12050).
  Agmatine <=> N-Carbamoylputrescine. Agmatine + H2O <=> N-Carbamoylputrescine + Ammonia (R01416, EC 3.5.3.12). Catalysed by agmatine deiminase: aguA (KJF94_12550), aguA (KJF94_27865).
  Isocitrate <=> Oxalosuccinate. Isocitrate + NADP+ <=> Oxalosuccinate + NADPH + H+ (R01899, EC 1.1.1.42). Catalysed by isocitrate dehydrogenase: icd (KJF94_15495), KJF94_15500.
  Oxalosuccinate <=> 2-Oxoglutarate. Oxalosuccinate <=> 2-Oxoglutarate + CO2 (R00268, EC 1.1.1.42). Catalysed by isocitrate dehydrogenase: icd, KJF94_15500.
  (S)-Malate <=> Oxaloacetate. (S)-Malate + Quinone <=> Oxaloacetate + Hydroquinone (R00361, EC 1.1.5.4). Catalysed by malate dehydrogenase (quinone): mqo (KJF94_08935), mqo (KJF94_13265), mqo (KJF94_21595).
  (S)-Malate <=> Fumarate. (S)-Malate <=> Fumarate + H2O (R01082, EC 4.2.1.2). Catalysed by fumarate hydratase, class I: KJF94_20460; fumarate hydratase, class II: KJF94_01065, KJF94_17985.
  D-Glucose 1-phosphate <=> alpha-D-Glucose 6-phosphate (R00959, EC 5.4.2.2). Catalysed by phosphoglucomutase: pgm (KJF94_10855); phosphomannomutase / phosphoglucomutase: KJF94_25775.
  alpha-D-Glucose 6-phosphate <=> beta-D-Glucose 6-phosphate (R02739, EC 5.1.3.15, 5.3.1.9). Catalysed by glucose-6-phosphate 1-epimerase: KJF94_26140; glucose-6-phosphate isomerase: pgi (KJF94_22090).
  beta-D-Glucose 6-phosphate <=> D-Glucono-1,5-lactone 6-phosphate. beta-D-Glucose 6-phosphate + NADP+ <=> D-Glucono-1,5-lactone 6-phosphate + NADPH + H+ (R02736, EC 1.1.1.363, 1.1.1.49). Catalysed by glucose-6-phosphate 1-dehydrogenase: zwf (KJF94_19945).
  D-Glucono-1,5-lactone 6-phosphate <=> 6-Phospho-D-gluconate. D-Glucono-1,5-lactone 6-phosphate + H2O <=> 6-Phospho-D-gluconate (R02035, EC 3.1.1.31). Catalysed by 6-phosphogluconolactonase: pgl (KJF94_19940); 6-phosphogluconolactonase: KJF94_10300.
  6-Phospho-D-gluconate <=> D-Ribulose 5-phosphate. 6-Phospho-D-gluconate + NADP+ <=> D-Ribulose 5-phosphate + CO2 + NADPH + H+ (R01528, EC 1.1.1.44). Catalysed by 6-phosphogluconate dehydrogenase: gnd (KJF94_10490).
  6-Phospho-D-gluconate <=> D-Ribulose 5-phosphate. 6-Phospho-D-gluconate + NAD+ <=> D-Ribulose 5-phosphate + CO2 + NADH + H+ (R10221, EC 1.1.1.343). Catalysed by 6-phosphogluconate dehydrogenase: gnd.
  beta-D-Glucose 6-phosphate <=> D-Glucono-1,5-lactone 6-phosphate. beta-D-Glucose 6-phosphate + NAD+ <=> D-Glucono-1,5-lactone 6-phosphate + NADH + H+ (R10907, EC 1.1.1.363). Catalysed by glucose-6-phosphate 1-dehydrogenase: zwf.
  alpha-D-Glucose 6-phosphate <=> beta-D-Fructose 6-phosphate (R02740, EC 5.3.1.9). Catalysed by glucose-6-phosphate isomerase: pgi.
  alpha-D-Glucose 6-phosphate <=> D-Fructose 6-phosphate (R13199, EC 5.3.1.9). Catalysed by glucose-6-phosphate isomerase: pgi.
  D-Glucose 1-phosphate <=> D-Glucose 6-phosphate (R08639, EC 5.4.2.2). Catalysed by phosphoglucomutase: pgm; phosphomannomutase / phosphoglucomutase: KJF94_25775.
  D-Glucose 6-phosphate <=> D-Glucose. ATP + D-Glucose <=> ADP + D-Glucose 6-phosphate (R00299, EC 2.7.1.2). Catalysed by glucokinase: KJF94_20000.
  D-Glucose 6-phosphate <=> D-Fructose 6-phosphate (R00771, EC 5.3.1.9). Catalysed by glucose-6-phosphate isomerase: pgi.
  Starch <=> D-Glucose 1-phosphate. Starch + Orthophosphate <=> Amylose + D-Glucose 1-phosphate (R02111, EC 2.4.1.1). Catalysed by 4-alpha-glucanotransferase: malQ (KJF94_11875).
  Starch <=> Maltose + Dextrin. Starch <=> Dextrin + Maltose (R02112, EC 3.2.1.1). Catalysed by maltose alpha-D-glucosyltransferase / alpha-amylase: treS (KJF94_11940).
  Maltodextrin <=> Maltose. Maltodextrin + H2O <=> Maltose (R11262, EC 3.2.1.1). Catalysed by maltose alpha-D-glucosyltransferase / alpha-amylase: treS.
  Succinate <=> Succinyl-CoA. ATP + Succinate + CoA <=> ADP + Orthophosphate + Succinyl-CoA (R00405, EC 6.2.1.5). Catalysed by succinyl-CoA synthetase alpha subunit: sucD (KJF94_05090); succinyl-CoA synthetase beta subunit: sucC (KJF94_05085).
  Succinate <=> Fumarate. Quinone + Succinate <=> Hydroquinone + Fumarate (R02164, EC 1.3.5.1). Catalysed by succinate dehydrogenase flavoprotein subunit: KJF94_05060; succinate dehydrogenase iron-sulfur subunit: KJF94_05065; succinate dehydrogenase cytochrome b subunit: sdhC (KJF94_05050); succinate dehydrogenase membrane anchor subunit: sdhD (KJF94_05055).
  Succinate <=> Succinyl-CoA. Succinyl-CoA + Acetate <=> Acetyl-CoA + Succinate (R10343, EC 2.8.3.18). Catalysed by succinyl-CoA:acetate CoA-transferase: KJF94_27095.
  L-Threonine <=> 2-Oxobutanoate. L-Threonine <=> 2-Oxobutanoate + Ammonia (R00996, EC 4.3.1.19). Catalysed by threonine dehydratase: KJF94_13370, ilvA.
  Fe-coproporphyrin III <=> Coproporphyrin III. Fe-coproporphyrin III + 2 H+ <=> Coproporphyrin III + Fe2+ (R11329, EC 4.99.1.9). Catalysed by protoporphyrin/coproporphyrin ferrochelatase: hemH.
  Aminofructose 6-phosphate <=> Iminoerythrose 4-phosphate. Aminofructose 6-phosphate + D-Ribose 5-phosphate <=> Iminoerythrose 4-phosphate + Sedoheptulose 7-phosphate (R06590, EC 2.2.1.1). Catalysed by transketolase: tkt.
  AMP <=> ADP. ATP + AMP <=> 2 ADP (R00127, EC 2.7.4.3). Catalysed by adenylate kinase: adk (KJF94_02400).
  IMP <=> 1-(5'-Phosphoribosyl)-5-formamido-4-imidazolecarboxamide. IMP + H2O <=> 1-(5'-Phosphoribosyl)-5-formamido-4-imidazolecarboxamide (R01127, EC 3.5.4.10). Catalysed by phosphoribosylaminoimidazolecarboxamide formyltransferase / IMP cyclohydrolase: purH (KJF94_29715).
  IMP <=> Xanthosine 5'-phosphate. IMP + NAD+ + H2O <=> Xanthosine 5'-phosphate + NADH + H+ (R01130, EC 1.1.1.205). Catalysed by IMP dehydrogenase: guaB (KJF94_02040).
  Xanthosine 5'-phosphate <=> Xanthosine. Xanthosine 5'-phosphate + H2O <=> Xanthosine + Orthophosphate (R02719, EC 3.1.3.5). Catalysed by 5'-nucleotidase: KJF94_16205; 5'/3'-nucleotidase: surE (KJF94_02700).
  Xanthosine <=> Xanthine. Xanthosine + Orthophosphate <=> Xanthine + alpha-D-Ribose 1-phosphate (R02297, EC 2.4.2.1). Catalysed by purine/pyrimidine-nucleoside phosphorylase: KJF94_17640.
  L-Asparagine <=> L-Aspartate. L-Asparagine + H2O <=> L-Aspartate + Ammonia (R00485, EC 3.5.1.1, 3.5.1.38). Catalysed by L-asparaginase: KJF94_26185; glutamin-(asparagin-)ase: KJF94_06845.
  Sulfate <=> Adenylyl sulfate. ATP + Sulfate <=> Diphosphate + Adenylyl sulfate (R00529, EC 2.7.7.4). Catalysed by bifunctional enzyme CysN/CysC: cysN (KJF94_01200); sulfate adenylyltransferase subunit 2: cysD (KJF94_01195).
  N-Acetylornithine <=> L-Ornithine. N-Acetylornithine + H2O <=> Acetate + L-Ornithine (R00669, EC 3.5.1.16). Catalysed by acetylornithine deacetylase: argE (KJF94_13580), argE (KJF94_25205).
  Ethanol <=> Acetaldehyde. Ethanol + NADP+ <=> Acetaldehyde + NADPH + H+ (R00746, EC 1.1.1.2). Catalysed by alcohol/geraniol dehydrogenase (NADP+): KJF94_13165; alcohol dehydrogenase (NADP+): KJF94_18115.
  Ethanol <=> Acetaldehyde. Ethanol + NAD+ <=> Acetaldehyde + NADH + H+ (R00754, EC 1.1.1.1). Catalysed by S-(hydroxymethyl)glutathione dehydrogenase / alcohol dehydrogenase: KJF94_02680; alcohol dehydrogenase: yiaY (KJF94_03500).
  5-Phosphoribosylamine <=> 5-Phospho-alpha-D-ribose 1-diphosphate. 5-Phosphoribosylamine + Diphosphate + L-Glutamate <=> L-Glutamine + 5-Phospho-alpha-D-ribose 1-diphosphate + H2O (R01072, EC 2.4.2.14). Catalysed by amidophosphoribosyltransferase: purF (KJF94_06715).
  L-Leucine <=> 4-Methyl-2-oxopentanoate. L-Leucine + 2-Oxoglutarate <=> 4-Methyl-2-oxopentanoate + L-Glutamate (R01090, EC 2.6.1.42). Catalysed by branched-chain amino acid aminotransferase: KJF94_01675, KJF94_12865.
  Butanoyl-CoA <=> Crotonoyl-CoA. Butanoyl-CoA + FAD <=> FADH2 + Crotonoyl-CoA (R01175, EC 1.3.8.1). Catalysed by butyryl-CoA dehydrogenase: KJF94_11775.
  alpha-D-Glucose <=> beta-D-Glucose (R01602, EC 5.1.3.3). Catalysed by aldose 1-epimerase: KJF94_12715.
  beta-D-Glucose <=> beta-D-Glucose 6-phosphate. ATP + beta-D-Glucose <=> ADP + beta-D-Glucose 6-phosphate (R01600, EC 2.7.1.2). Catalysed by glucokinase: KJF94_20000.
  alpha-D-Glucose <=> alpha-D-Glucose 6-phosphate. ATP + alpha-D-Glucose <=> ADP + alpha-D-Glucose 6-phosphate (R01786, EC 2.7.1.2). Catalysed by glucokinase: KJF94_20000.
  (S)-3-Hydroxybutanoyl-CoA <=> Acetoacetyl-CoA. (S)-3-Hydroxybutanoyl-CoA + NAD+ <=> Acetoacetyl-CoA + NADH + H+ (R01975, EC 1.1.1.35). Catalysed by 3-hydroxyacyl-CoA dehydrogenase / enoyl-CoA hydratase / 3-hydroxybutyryl-CoA epimerase: KJF94_05550; 3-hydroxyacyl-CoA dehydrogenase / enoyl-CoA hydratase / 3-hydroxybutyryl-CoA epimerase / enoyl-CoA isomerase: fadB (KJF94_06275).
  N-Acetylornithine <=> N-Acetyl-L-glutamate 5-semialdehyde. N-Acetylornithine + 2-Oxoglutarate <=> N-Acetyl-L-glutamate 5-semialdehyde + L-Glutamate (R02283, EC 2.6.1.11). Catalysed by acetylornithine/N-succinyldiaminopimelate aminotransferase: KJF94_24010.
  Prunasin <=> Mandelonitrile. Prunasin + H2O <=> Mandelonitrile + D-Glucose (R02558, EC 3.2.1.21). Catalysed by beta-glucosidase: bglX.
  Prunasin <=> Amygdalin. Prunasin + D-Glucose <=> Amygdalin + H2O (R02985, EC 3.2.1.21). Catalysed by beta-glucosidase: bglX.
  (S)-3-Hydroxybutanoyl-CoA <=> Crotonoyl-CoA. (S)-3-Hydroxybutanoyl-CoA <=> Crotonoyl-CoA + H2O (R03026, EC 4.2.1.17). Catalysed by enoyl-CoA hydratase: KJF94_11770; 3-hydroxyacyl-CoA dehydrogenase / enoyl-CoA hydratase / 3-hydroxybutyryl-CoA epimerase: KJF94_05550; 3-hydroxyacyl-CoA dehydrogenase / enoyl-CoA hydratase / 3-hydroxybutyryl-CoA epimerase / enoyl-CoA isomerase: fadB.
  (S)-2-Methylbutanoyl-CoA <=> 2-Methylbut-2-enoyl-CoA. (S)-2-Methylbutanoyl-CoA + Acceptor <=> 2-Methylbut-2-enoyl-CoA + Reduced acceptor (R03172, EC 1.3.8.1). Catalysed by butyryl-CoA dehydrogenase: KJF94_11775.
  Links (S)-2-Methylbutanoyl-CoA and CoA. (S)-2-Methylbutanoyl-CoA + Enzyme N6-(dihydrolipoyl)lysine <=> CoA + [Dihydrolipoyllysine-residue (2-methylpropanoyl)transferase] S-(2-methylbutanoyl)dihydrolipoyllysine (R03174, EC 2.3.1.168). Catalysed by 2-oxoisovalerate dehydrogenase E2 component (dihydrolipoyl transacylase): KJF94_12855.
  5-Phosphoribosylamine <=> 5'-Phosphoribosylglycinamide. ATP + 5-Phosphoribosylamine + Glycine <=> ADP + Orthophosphate + 5'-Phosphoribosylglycinamide (R04144, EC 6.3.4.13). Catalysed by phosphoribosylamine---glycine ligase: purD (KJF94_29710).
  5'-Phosphoribosylglycinamide <=> 5'-Phosphoribosyl-N-formylglycinamide. 10-Formyltetrahydrofolate + 5'-Phosphoribosylglycinamide <=> Tetrahydrofolate + 5'-Phosphoribosyl-N-formylglycinamide (R04325, EC 2.1.2.2). Catalysed by phosphoribosylglycinamide formyltransferase 1: purN (KJF94_05145).
  5'-Phosphoribosyl-N-formylglycinamide <=> 2-(Formamido)-N1-(5'-phosphoribosyl)acetamidine. ATP + 5'-Phosphoribosyl-N-formylglycinamide + L-Glutamine + H2O <=> ADP + Orthophosphate + 2-(Formamido)-N1-(5'-phosphoribosyl)acetamidine + L-Glutamate (R04463, EC 6.3.5.3). Catalysed by phosphoribosylformylglycinamidine synthase: purL (KJF94_21060).
  2-(Formamido)-N1-(5'-phosphoribosyl)acetamidine <=> Aminoimidazole ribotide. ATP + 2-(Formamido)-N1-(5'-phosphoribosyl)acetamidine <=> ADP + Orthophosphate + Aminoimidazole ribotide (R04208, EC 6.3.3.1). Catalysed by phosphoribosylformylglycinamidine cyclo-ligase: purM (KJF94_05150).
  5-Carboxyamino-1-(5-phospho-D-ribosyl)imidazole <=> 1-(5-Phospho-D-ribosyl)-5-amino-4-imidazolecarboxylate (R07405, EC 5.4.99.18). Catalysed by 5-(carboxyamino)imidazole ribonucleotide mutase: purE (KJF94_26160).
  1-(5-Phospho-D-ribosyl)-5-amino-4-imidazolecarboxylate <=> 1-(5'-Phosphoribosyl)-5-amino-4-(N-succinocarboxamide)-imidazole. ATP + 1-(5-Phospho-D-ribosyl)-5-amino-4-imidazolecarboxylate + L-Aspartate <=> ADP + Orthophosphate + 1-(5'-Phosphoribosyl)-5-amino-4-(N-succinocarboxamide)-imidazole (R04591, EC 6.3.2.6). Catalysed by phosphoribosylaminoimidazole-succinocarboxamide synthase: purC (KJF94_03805).
  1-(5'-Phosphoribosyl)-5-amino-4-(N-succinocarboxamide)-imidazole <=> 1-(5'-Phosphoribosyl)-5-amino-4-imidazolecarboxamide. 1-(5'-Phosphoribosyl)-5-amino-4-(N-succinocarboxamide)-imidazole <=> Fumarate + 1-(5'-Phosphoribosyl)-5-amino-4-imidazolecarboxamide (R04559, EC 4.3.2.2). Catalysed by adenylosuccinate lyase: purB (KJF94_15520).
  1-(5'-Phosphoribosyl)-5-amino-4-imidazolecarboxamide <=> 1-(5'-Phosphoribosyl)-5-formamido-4-imidazolecarboxamide. 10-Formyltetrahydrofolate + 1-(5'-Phosphoribosyl)-5-amino-4-imidazolecarboxamide <=> Tetrahydrofolate + 1-(5'-Phosphoribosyl)-5-formamido-4-imidazolecarboxamide (R04560, EC 2.1.2.3). Catalysed by phosphoribosylaminoimidazolecarboxamide formyltransferase / IMP cyclohydrolase: purH.
  5'-Phosphoribosylglycinamide <=> 5'-Phosphoribosyl-N-formylglycinamide. Formate + ATP + 5'-Phosphoribosylglycinamide <=> ADP + Orthophosphate + 5'-Phosphoribosyl-N-formylglycinamide (R06974, EC 6.3.1.21). Catalysed by phosphoribosylglycinamide formyltransferase 2: purT (KJF94_02150).
  (2S,3S)-3-Hydroxy-2-methylbutanoyl-CoA <=> 2-Methylacetoacetyl-CoA. (2S,3S)-3-Hydroxy-2-methylbutanoyl-CoA + NAD+ <=> 2-Methylacetoacetyl-CoA + NADH + H+ (R04203, EC 1.1.1.35). Catalysed by 3-hydroxyacyl-CoA dehydrogenase / enoyl-CoA hydratase / 3-hydroxybutyryl-CoA epimerase: KJF94_05550; 3-hydroxyacyl-CoA dehydrogenase / enoyl-CoA hydratase / 3-hydroxybutyryl-CoA epimerase / enoyl-CoA isomerase: fadB.
  (2S,3S)-3-Hydroxy-2-methylbutanoyl-CoA <=> 2-Methylbut-2-enoyl-CoA. (2S,3S)-3-Hydroxy-2-methylbutanoyl-CoA <=> 2-Methylbut-2-enoyl-CoA + H2O (R04204, EC 4.2.1.17). Catalysed by enoyl-CoA hydratase: KJF94_11770; 3-hydroxyacyl-CoA dehydrogenase / enoyl-CoA hydratase / 3-hydroxybutyryl-CoA epimerase: KJF94_05550; 3-hydroxyacyl-CoA dehydrogenase / enoyl-CoA hydratase / 3-hydroxybutyryl-CoA epimerase / enoyl-CoA isomerase: fadB.
  2-Octaprenyl-6-methoxy-1,4-benzoquinone <=> 2-Octaprenyl-3-methyl-6-methoxy-1,4-benzoquinone. 2-Octaprenyl-6-methoxy-1,4-benzoquinone + S-Adenosyl-L-methionine <=> 2-Octaprenyl-3-methyl-6-methoxy-1,4-benzoquinone + S-Adenosyl-L-homocysteine (R04990). Catalysed by demethylmenaquinone methyltransferase / 2-methoxy-6-polyprenyl-1,4-benzoquinol methylase: ubiE.
  Ethanol <=> Acetaldehyde. Ethanol + 2 Ferricytochrome c <=> 2 Ferrocytochrome c + Acetaldehyde + 2 H+ (R05198, EC 1.1.2.8). Catalysed by alcohol dehydrogenase (cytochrome c): KJF94_12760.
  2-Octaprenyl-3-methyl-5-hydroxy-6-methoxy-1,4-benzoquinone <=> Ubiquinone-8. 2-Octaprenyl-3-methyl-5-hydroxy-6-methoxy-1,4-benzoquinone + S-Adenosyl-L-methionine <=> Ubiquinone-8 + S-Adenosyl-L-homocysteine (R05614, EC 2.1.1.64). Catalysed by 2-polyprenyl-6-hydroxyphenyl methylase / 3-demethylubiquinone-9 3-methyltransferase: ubiG.
  UDP-glucose <=> D-Glucose 1-phosphate. UTP + D-Glucose 1-phosphate <=> Diphosphate + UDP-glucose (R00289, EC 2.7.7.9). Catalysed by UTP--glucose-1-phosphate uridylyltransferase: galU (KJF94_10180).
  (S)-3-Methyl-2-oxopentanoic acid + Enzyme N6-(lipoyl)lysine <=> [Dihydrolipoyllysine-residue (2-methylpropanoyl)transferase] S-(2-methylbutanoyl)dihydrolipoyllysine + CO2 (R04225, EC 1.2.4.4). Catalysed by 2-oxoisovalerate dehydrogenase E1 component subunit beta: KJF94_12850.
  Enzyme N6-(dihydrolipoyl)lysine + NAD+ <=> Enzyme N6-(lipoyl)lysine + NADH + H+ (R07618, EC 1.8.1.4). Catalysed by dihydrolipoyl dehydrogenase: lpdA.

Other genes on the map
  glpE (KJF94_23875): thiosulfate sulfurtransferase [K02439; EC 2.8.1.1]
  plsX (KJF94_18875): phosphate acyltransferase [K03621; EC 2.3.1.274]
  aguB (KJF94_27860): N-carbamoylputrescine amidase [K12251; EC 3.5.1.53]

Modules complete in this genome
  Valine/isoleucine biosynthesis, pyruvate => valine / 2-oxobutanoate => isoleucine (M00019)
  Shikimate pathway, phosphoenolpyruvate + erythrose-4P => chorismate (M00022)
  Tryptophan biosynthesis, chorismate => tryptophan (M00023)
  Phenylalanine biosynthesis, chorismate => phenylpyruvate => phenylalanine (M00024)
  Riboflavin biosynthesis, plants and bacteria, GTP => riboflavin/FMN/FAD (M00125)
  Histidine biosynthesis, PRPP => histidine (M00026)
  Ubiquinone biosynthesis, prokaryotes, chorismate (+ polyprenyl-PP) => ubiquinol (M00117)
  Pantothenate biosynthesis, valine/L-aspartate => pantothenate (M00119)
  Heme biosynthesis, plants and bacteria, glutamate => heme (M00121)
  Leucine biosynthesis, 2-oxoisovalerate => 2-oxoisocaproate (M00432)
  dTDP-L-Rha biosynthesis, Glc-1P => dTDP-L-Rha (M00793)

Related pathways
  Glycolysis / Gluconeogenesis; Citrate cycle (TCA cycle); Pentose phosphate pathway; Ascorbate and aldarate metabolism; Ubiquinone and other terpenoid-quinone biosynthesis; Arginine biosynthesis; Purine metabolism; Alanine, aspartate and glutamate metabolism; Glycine, serine and threonine metabolism; Monobactam biosynthesis; Cysteine and methionine metabolism; Valine, leucine and isoleucine degradation; Valine, leucine and isoleucine biosynthesis; Lysine biosynthesis; Penicillin and cephalosporin biosynthesis; Carbapenem biosynthesis; Histidine metabolism; Tryptophan metabolism; Phenylalanine, tyrosine and tryptophan biosynthesis; Novobiocin biosynthesis; Phosphonate and phosphinate metabolism; Cyanoamino acid metabolism; Starch and sucrose metabolism; Streptomycin biosynthesis; Polyketide sugar unit biosynthesis; Acarbose and validamycin biosynthesis; Glycerophospholipid metabolism; alpha-Linolenic acid metabolism; Glyoxylate and dicarboxylate metabolism; Butanoate metabolism; Riboflavin metabolism; Pantothenate and CoA biosynthesis; Porphyrin metabolism; Terpenoid backbone biosynthesis; Biosynthesis of various plant secondary metabolites
